# Phenylalanine metabolism - Acetobacter pasteurianus IFO 3283-22
KEGG pathway apq00360
Organism: Acetobacter pasteurianus IFO 3283-22 (Prokaryotes > Bacteria > Alphaproteobacteria > Acetobacter)
The steps and any description are KEGG's general ones. This genome's genes are matched to them by orthology.
Class: Metabolism > Amino acid metabolism

[Reactions]
* Phenylpyruvate <=> L-Phenylalanine. L-Phenylalanine + 2-Oxoglutarate <=> Phenylpyruvate + L-Glutamate (R00694, EC 2.6.1.1, 2.6.1.9). Catalysed by aspartate aminotransferase: APA22_19530, APA22_19540, APA22_20750; histidinol-phosphate aminotransferase: APA22_23090.
* D-Phenylalanine => Phenylpyruvate. D-Phenylalanine + H2O + Quinone <=> Phenylpyruvate + Ammonia + Hydroquinone (R01374, EC 1.4.5.1). Catalysed by D-amino-acid dehydrogenase: APA22_06230, APA22_24980.
* Phenylacetaldehyde <=> Phenylacetic acid. Phenylacetaldehyde + NAD+ + H2O <=> Phenylacetic acid + NADH + H+ (R02536, EC 1.2.1.39). Catalysed by phenylacetaldehyde dehydrogenase: APA22_22090.
* L-Phenylalanine => Phenethylamine. L-Phenylalanine <=> Phenethylamine + CO2 (R00699, EC 4.1.1.28). Catalysed by aromatic-L-amino-acid/L-tryptophan decarboxylase: APA22_11090.
